One subsystem of AGORA2 Escherichia coli LCT EC106, a genome-scale metabolic model of Escherichia coli LCT EC106, version 2.01: 10 reactions and 12 genes.

- 2-Oxoglutarate + proton + Nicotinamide adenine dinucleotide - reduced <=> 2-hydroxyglutarate + Nicotinamide adenine dinucleotide in the cytosol. 2-hydroxyglutarate dehydrogenase (EC 1.1.99.2), encoded by WP_001305290.1.
- Acetoacetyl-CoA + Acetate <=> Acetoacetate + Acetyl-CoA in the cytosol. Acetyl-CoA:acetoacetyl-CoA transferase, reversible (EC 2.8.3.8), encoded by (UW5_RS0109395 or UW5_RS0111700 or UW5_RS0102725) and (UW5_RS0102720 or UW5_RS0111700 or UW5_RS0109395).
- (R)-3-hydroxybutyrate + Nicotinamide adenine dinucleotide <=> Acetoacetate + proton + Nicotinamide adenine dinucleotide - reduced in the cytosol. (R)-3-Hydroxybutanoate:NAD+ oxidoreductase (EC 1.1.1.30), encoded by UW5_RS0104880.
- Acetate + Butanoyl-CoA <=> Acetyl-CoA + Butyrate in the cytosol. Acetyl-CoA:butyrate-CoA transferase, reversible (EC 2.8.3.8), encoded by (UW5_RS0109395 or UW5_RS0111700 or UW5_RS0102720) and (UW5_RS0102725 or UW5_RS0111700 or UW5_RS0109395).
- Flavin adenine dinucleotide oxidized + glutaryl-CoA(5-) + proton => crotonoyl-CoA(4-) + Carbon dioxide + Flavin adenine dinucleotide reduced in the cytosol. glutaryl-CoA dehydrogenase (EC 1.3.8.6), no gene assigned.
- crotonoyl-CoA(4-) + proton + Nicotinamide adenine dinucleotide - reduced <=> Butanoyl-CoA + Nicotinamide adenine dinucleotide in the cytosol. acyl-CoA dehydrogenase (butanoyl-CoA) (EC 1.3.8.1), encoded by UW5_RS0123375.
- D-Malate + Nicotinamide adenine dinucleotide => Carbon dioxide + Nicotinamide adenine dinucleotide - reduced + Pyruvate in the cytosol. malate decarboxylating oxidoreductase (decarboxylating) (EC 1.1.1.83), encoded by UW5_RS0109935 and UW5_RS0109935.
- Acetoacetyl-CoA + proton + Nicotinamide adenine dinucleotide phosphate - reduced => (S)-3-hydroxybutanoyl-CoA(4-) + Nicotinamide adenine dinucleotide phosphate in the cytosol. acetoacetyl-CoA reductase reversible, encoded by WP_000982270.1 or WP_000982270.1.
- (S)-3-hydroxybutanoyl-CoA(4-) <=> (R)-3-hydroxybutanoyl-CoA(4-) in the cytosol. (S)-3-Hydroxybutanoyl-coa[c] 3-epimerase (EC 5.1.2.3), encoded by (UW5_RS0117755 or UW5_RS0103295) or (UW5_RS0117755 or UW5_RS0103295).
- Water + Nicotinamide adenine dinucleotide phosphate + Succinic semialdehyde <=> 2 proton + Nicotinamide adenine dinucleotide phosphate - reduced + Succinate in the cytosol. succinate-semialdehyde dehydrogenase (NADP), reversible (EC 1.2.1.16), encoded by UW5_RS0104485.

Subsystem: Butanoate metabolism